Pyrimidine catabolism in Enterococcus faecalis ATCC 10100
Subsystem of AGORA2 Enterococcus faecalis ATCC 10100, a genome-scale metabolic model of Enterococcus faecalis ATCC 10100, version 2.01. It holds 20 reactions and 23 genes.

1. ATP:2-deoxy-5-hydroxymethylcytidine-5-diphosphate phosphotransferase (2DOHMC5DPT)
   2-Deoxy-5-hydroxymethylcytidine-5-diphosphate + ATP <-> 2-Deoxy-5-hydroxymethylcytidine-5-triphosphate + ADP  (cytosol)
   Genes: WP_002391256.1

2. Cytosine Deaminase (CSND), EC 3.5.4.1
   cytosine + H2O + H+ -> Ammonium + uracil  (cytosol)
   Genes: WOW_RS05065 or WOW_RS08830 or WOW_RS05120 or WOW_RS08825

3. Pyrimidine-Nucleoside Phosphorylase (Uracil) (PYNP2r), EC 2.4.2.2, 2.4.2.3
   phosphate + Uridine <-> alpha-D-Ribose 1-phosphate + uracil  (cytosol)
   Genes: WOW_RS04305 or WP_002356165.1

4. pyrimidine nucleoside phosphorylase cytosine (PYNP1r), EC 2.4.2.2
   cytosine + alpha-D-Ribose 1-phosphate <-> Cytidine + phosphate  (cytosol)
   Genes: WP_002356165.1 or WOW_RS04305

5. Cytidine Deaminase (CYTD), EC 3.5.4.5
   Cytidine + H2O + H+ -> Ammonium + Uridine  (cytosol)
   Genes: (WP_002356167.1 or WOW_RS04315 or WP_002364839.1) or WOW_RS08320

6. dCMP deaminase irreversible (DCMPDAi)
   dCMP + H2O + H+ -> dUMP + Ammonium  (cytosol)
   Genes: WOW_RS14350

7. 5-Nucleotidase (dUMP) (NTD1), EC 3.1.3.5, 3.1.3.89
   dUMP + H2O -> Deoxyuridine + phosphate  (cytosol)
   Genes: WP_002386325.1 or WOW_RS03950

8. dCTP aminohydrolase (dUMP-forming) (DCTPAH)
   dCTP + 2 H2O -> dUMP + Ammonium + Diphosphate  (cytosol)
   Genes: WP_002356167.1 or WOW_RS04315 or WP_002364839.1

9. NAD dependent dihydoorotic acid dehydrogenase (DHORDnad)
   (S)-dihydroorotate + NAD+ -> H+ + NADH + Orotate  (cytosol)
   Genes: 1169312.3.1638_11.peg or 1169312.3.1639_10.peg

10. Dihydropyrimidinase (5, 6-Dihydrouracil) (DHPM1), EC 3.5.2.2
   5,6-dihydrouracil + H2O -> N-carbamoyl-beta-alaninate + H+  (cytosol)
   Genes: WOW_RS14755 or WP_002365023.1

11. DUTP Diphosphatase (DUTPDP), EC 3.6.1.-, 3.6.1.23, 3.6.1.9
   dUTP + H2O -> dUMP + H+ + Diphosphate  (cytosol)
   Genes: WOW_RS03860 or (WP_002356708.1 or WOW_RS14305)

12. 5-Methylcytosine aminohydrolase (MCSNAH1r), EC 3.5.4.1
   5-Methylcytosine + H2O + H+ -> Ammonium + Thymine  (cytosol)
   Genes: WOW_RS05065 or WOW_RS08830 or WOW_RS05120 or WOW_RS08825

13. 5, 6-Dihydrothymine:NAD+ Oxidoreductase (r0330), EC 1.3.1.1
   H+ + NADH + Thymine -> 5,6-dihydrothymine + NAD+  (cytosol)
   Genes: WP_002371153.1 or WOW_RS10990

14. Dihydropyrimidinase (Dihydrothymine) (DHPM2), EC 3.5.2.2
   5,6-dihydrothymine + H2O -> 3-Ureidoisobutyrate + H+  (cytosol)
   Genes: WP_002365023.1 or WOW_RS14755

15. 5-Nucleotidase (UMP) (NTD2), EC 3.1.3.5
   H2O + UMP -> phosphate + Uridine  (cytosol)
   Genes: WP_002386325.1 or WOW_RS03950

16. 5-Nucleotidase (dCMP) (NTD3), EC 3.1.3.5, 3.1.3.89
   dCMP + H2O -> Deoxycytidine + phosphate  (cytosol)
   Genes: WP_002386325.1 or WOW_RS03950

17. Deoxycytidine Deaminase (DCYTD), EC 3.5.4.5
   Deoxycytidine + H2O + H+ -> Deoxyuridine + Ammonium  (cytosol)
   Genes: (WP_002356167.1 or WOW_RS04315 or WP_002364839.1) or WOW_RS08320

18. 5-Nucleotidase (CMP) (NTD4), EC 3.1.3.5, 3.1.3.91
   CMP + H2O -> Cytidine + phosphate  (cytosol)
   Genes: WOW_RS03950 or WP_002386325.1

19. 5-Nucleotidase (dTMP) (NTD5), EC 3.1.3.35, 3.1.3.5, 3.1.3.89
   dTMP + H2O -> phosphate + Thymidine  (cytosol)
   Genes: WOW_RS03950 or WP_002386325.1

20. 5, 6-Dihydrouracil:NAD+ Oxidoreductase (r0236), EC 1.3.1.1
   5,6-dihydrouracil + NAD+ -> H+ + NADH + uracil  (cytosol)
   Genes: WP_002371153.1 or WOW_RS10990

Genes: WP_002391256.1, WOW_RS05065, WOW_RS08830, WOW_RS05120, WOW_RS08825, WP_002356167.1, WOW_RS04315, WP_002364839.1, WOW_RS08320, WOW_RS14350, 1169312.3.1638_11.peg, 1169312.3.1639_10.peg, WOW_RS14755, WP_002365023.1, WOW_RS03860, WP_002356708.1, WOW_RS14305, WP_002386325.1, WOW_RS03950, WP_002356165.1, WOW_RS04305, WP_002371153.1, WOW_RS10990